# alpha-Linolenic acid metabolism - Bacillus velezensis NAU-B3
KEGG pathway bamb00592
Organism: Bacillus velezensis NAU-B3 (Prokaryotes > Bacteria > Bacilli > Bacillus)
The steps and any description are KEGG's general ones. This genome's genes are matched to them by orthology.
Class: Metabolism > Lipid metabolism

Reactions
  3-Oxo-OPC8-CoA => OPC6-CoA. OPC6-CoA + Acetyl-CoA <=> CoA + 3-Oxo-OPC8-CoA (R07891, EC 2.3.1.16). Catalysed by acetyl-CoA acyltransferase: fadA (BAPNAU_3173).
  3-Oxo-OPC6-CoA => OPC4-CoA. OPC4-CoA + Acetyl-CoA <=> CoA + 3-Oxo-OPC6-CoA (R07895, EC 2.3.1.16). Catalysed by acetyl-CoA acyltransferase: fadA.
  3-Oxo-OPC4-CoA => (+)-7-Isojasmonic acid CoA. (+)-7-Isojasmonic acid CoA + Acetyl-CoA <=> CoA + 3-Oxo-OPC4-CoA (R07899, EC 2.3.1.16). Catalysed by acetyl-CoA acyltransferase: fadA.
